The Consensus Genome-Scale Metabolic Model of Yeast (hongzhonglu/digital_cell_course): Arginine biosynthesis
Organism: Saccharomyces cerevisiae S288C
8 reactions and 7 genes.

1. acetylglutamate kinase, EC 1.2.1.38, 2.7.2.8
   ATP + N-acetyl-L-glutamate => ADP + N-acetyl-L-gamma-glutamyl phosphate  (mitochondrion)
   Genes: ARG56
   KEGG R02649; MetaNetX MNXR95256

2. N-acetyl-g-glutamyl-phosphate reductase, EC 1.2.1.38, 2.7.2.8
   H+ + N-acetyl-L-gamma-glutamyl phosphate + NADPH => 2-acetamido-5-oxopentanoate + NADP(+) + phosphate  (mitochondrion)
   Genes: ARG56
   KEGG R03443; MetaNetX MNXR95530

3. acteylornithine transaminase, EC 2.6.1.11
   2-acetamido-5-oxopentanoate + L-glutamate => 2-oxoglutarate + N(2)-acetyl-L-ornithine  (mitochondrion)
   Genes: ARG8
   KEGG R02283; MetaNetX MNXR95388

4. ornithine transacetylase, EC 2.3.1.1, 2.3.1.35
   L-glutamate + N(2)-acetyl-L-ornithine => N-acetyl-L-glutamate + ornithine  (mitochondrion)
   Genes: ARG7
   KEGG R02282; MetaNetX MNXR102221

5. arginase, EC 3.5.3.1
   H2O + L-arginine => ornithine + urea  (cytoplasm)
   Genes: CAR1
   KEGG R00551; MetaNetX MNXR95945

6. ornithine carbamoyltransferase, EC 2.1.3.3
   carbamoyl phosphate + ornithine => H+ + L-citrulline + phosphate  (cytoplasm)
   Genes: ARG3
   KEGG R01398; MetaNetX MNXR102137

7. argininosuccinate synthase, EC 6.3.4.5
   ATP + L-aspartate + L-citrulline <=> (N(omega)-L-arginino)succinic acid + AMP + diphosphate + H+  (cytoplasm)
   Genes: ARG1
   Evidence: PMID 35347
   KEGG R01954; MetaNetX MNXR138060
   Note: MetaNetX ID curated (PR #220)

8. argininosuccinate lyase, EC 4.3.2.1
   (N(omega)-L-arginino)succinic acid <=> fumarate + L-arginine  (cytoplasm)
   Genes: ARG4
   KEGG R01086; MetaNetX MNXR138059
   Note: MetaNetX ID curated (PR #220)